One subsystem of Lactobacillus casei Lc-10 (Tjmoutinho/Lactobacillus), a genome-scale metabolic model of Lacticaseibacillus casei: 6 reactions and 10 genes.
The model file names no subsystems; reactions are grouped by the subsystem or pathway that their identifiers have in BiGG, VMH, KEGG or MetaCyc, so a group may be only a fragment of its pathway.

- ATP + L-Fucose ⇌ ADP + H+ + L-Fucose 1-phosphate in the cytosol. ATP:6-deoxy-L-galactose 1-phosphotransferase (EC 2.7.1.52), encoded by 1051655_._5_._peg_._1346.
- ATP + D-Fructose ⇌ ADP + H+ + D-fructose-1-phosphate in the cytosol. ATP:D-fructose 1-phosphotransferase (EC 2.7.1.3), encoded by 1051655_._5_._peg_._1930.
- ATP + D-fructose-1-phosphate ⇌ ADP + H+ + D-fructose-1,6-bisphosphate in the cytosol. ATP:D-fructose-1-phosphate 6-phosphotransferase (EC 2.7.1.56), encoded by ((1051655_._5_._peg_._2634 or 1051655_._5_._peg_._612) and 1051655_._5_._peg_._1346) or 1051655_._5_._peg_._600.
- D-fructose-1-phosphate ⇌ Glycerone-phosphate + D-Glyceraldehyde in the cytosol. D-Fructose 1-phosphate D-glyceraldehyde-3-phosphate-lyase (EC 4.1.2.13), encoded by 1051655_._5_._peg_._243 or 1051655_._5_._peg_._460.
- L-Rhamnulose 1-phosphate ⇌ Glycerone-phosphate + L-Lactaldehyde in the cytosol. L-Rhamnulose-1-phosphate lactaldehyde-lyase (EC 4.1.2.19), encoded by 1051655_._5_._peg_._183 or 1051655_._5_._peg_._2881.
- D-mannose-6-phosphate ⇌ D-Mannose1-phosphate in the cytosol. D-Mannose 6-phosphate 1,6-phosphomutase (EC 5.4.2.8), encoded by 1051655_._5_._peg_._876.

Subsystem: Fructose and mannose metabolism